A KEGG organism pathway
Organism: Bacillus rossius redtenbacheri (Eukaryotes > Animals > Insects > other Insecta)
Projected from a reference pathway through KEGG orthologs, so not all of it need apply to this organism.

[Reaction sequence 1 (genes listed for only part of it)]
(1) 4-Hydroxybenzoate + all-trans-Polyprenyl diphosphate => 4-Hydroxy-3-polyprenylbenzoate. all-trans-Polyprenyl diphosphate + 4-Hydroxybenzoate <=> 4-Hydroxy-3-polyprenylbenzoate + Diphosphate (R05000, EC 2.5.1.39). Catalysed by 4-hydroxybenzoate polyprenyltransferase: Coq2 (134536859).
(2) 4-Hydroxy-3-polyprenylbenzoate => 3,4-Dihydroxy-5-polyprenylbenzoate. 4-Hydroxy-3-polyprenylbenzoate + 2 Reduced [2Fe-2S] ferredoxin + Oxygen + 2 H+ <=> 3,4-Dihydroxy-5-polyprenylbenzoate + 2 Oxidized [2Fe-2S] ferredoxin + H2O (R08770, EC 1.14.15.45). Catalysed by 4-hydroxy-3-polyprenylbenzoate 5-hydroxylase / 2-methoxy-6-polyprenylphenol 4-hydroxylase: Coq6 (134530056).
(3) 3,4-Dihydroxy-5-polyprenylbenzoate => 3-Methoxy-4-hydroxy-5-polyprenylbenzoate. 3,4-Dihydroxy-5-polyprenylbenzoate + S-Adenosyl-L-methionine <=> 3-Methoxy-4-hydroxy-5-polyprenylbenzoate + S-Adenosyl-L-homocysteine (R08771, EC 2.1.1.114). Catalysed by polyprenyldihydroxybenzoate methyltransferase / 3-demethylubiquinol 3-O-methyltransferase: Coq3 (134546262).
(4) 3-Methoxy-4-hydroxy-5-polyprenylbenzoate => 2-Polyprenyl-6-methoxyphenol. 3-Methoxy-4-hydroxy-5-polyprenylbenzoate <=> 2-Polyprenyl-6-methoxyphenol + CO2 (R08772, EC 4.1.1.130). Catalysed by 4-hydroxy-3-methoxy-5-polyprenylbenzoate decarboxylase: Coq4 (134540483).
(5) 2-Polyprenyl-6-methoxyphenol => 2-Methoxy-6-all-trans-polyprenyl-1,4-benzoquinol. 2-Polyprenyl-6-methoxyphenol + 2 Reduced [2Fe-2S] ferredoxin + Oxygen + 2 H+ <=> 2-Methoxy-6-all-trans-polyprenyl-1,4-benzoquinol + 2 Oxidized [2Fe-2S] ferredoxin + H2O (R13426, EC 1.14.15.46). Catalysed by 4-hydroxy-3-polyprenylbenzoate 5-hydroxylase / 2-methoxy-6-polyprenylphenol 4-hydroxylase: Coq6.
(6) 2-Methoxy-6-all-trans-polyprenyl-1,4-benzoquinol => 5-Methoxy-2-methyl-3-(all-trans-polyprenyl)benzene-1,4-diol. S-Adenosyl-L-methionine + 2-Methoxy-6-all-trans-polyprenyl-1,4-benzoquinol <=> S-Adenosyl-L-homocysteine + 5-Methoxy-2-methyl-3-(all-trans-polyprenyl)benzene-1,4-diol (R09737, EC 2.1.1.201). Catalysed by 2-methoxy-6-polyprenyl-1,4-benzoquinol methylase: Coq5 (134531621).
(7) 5-Methoxy-2-methyl-3-(all-trans-polyprenyl)benzene-1,4-diol => 2-Polyprenyl-3-methyl-6-methoxy-1,4-benzoquinone. Reaction R13456. No gene is listed for this step.
(8) 2-Polyprenyl-3-methyl-6-methoxy-1,4-benzoquinone => 2-Polyprenyl-3-methyl-5-hydroxy-6-methoxy-1,4-benzoquinone. 2-Polyprenyl-3-methyl-6-methoxy-1,4-benzoquinone + NADH + Oxygen <=> 2-Polyprenyl-3-methyl-5-hydroxy-6-methoxy-1,4-benzoquinone + NAD+ + H2O (R13408, EC 1.14.13.253). Catalysed by 3-demethoxyubiquinone 3-hydroxylase (NADH): Coq7 (134542457).
(9) 2-Polyprenyl-3-methyl-5-hydroxy-6-methoxy-1,4-benzoquinone => Ubiquinone. 2-Polyprenyl-3-methyl-5-hydroxy-6-methoxy-1,4-benzoquinone + S-Adenosyl-L-methionine <=> Ubiquinone + S-Adenosyl-L-homocysteine (R08781, EC 2.1.1.64). Catalysed by polyprenyldihydroxybenzoate methyltransferase / 3-demethylubiquinol 3-O-methyltransferase: Coq3.

[Reaction sequence 2]
(1) D-Glucose 1-phosphate => UDP-glucose. UTP + D-Glucose 1-phosphate <=> Diphosphate + UDP-glucose (R00289, EC 2.7.7.9). Catalysed by UTP--glucose-1-phosphate uridylyltransferase: UGP (134537360).
(2) UDP-glucose => UDP-glucuronate. UDP-glucose + H2O + 2 NAD+ <=> UDP-glucuronate + 2 NADH + 2 H+ (R00286, EC 1.1.1.22). Catalysed by UDPglucose 6-dehydrogenase: sgl (134540664).
(3) UDP-glucuronate => beta-D-Glucuronoside. UDP-glucuronate + ROH <=> UDP + beta-D-Glucuronoside (R01383, EC 2.4.1.17). Catalysed by glucuronosyltransferase: 134527607, 134530014, 134530216, 134530533, 134530534, 134531270, 134534178, 134536347, 134537195, 134537241, 134537432, 134538136, 134538632, 134541770, 134541932, 134541933, 134543173, 134543317.
(4) beta-D-Glucuronoside => D-Glucuronate. H2O + beta-D-Glucuronoside <=> D-Glucuronate + Alcohol (R01478, EC 3.2.1.31). Catalysed by beta-glucuronidase: 134530293, 134532576, 134532579, 134532623, 134532987, 134538543.
(5) D-Glucuronate => L-Gulonate. L-Gulonate + NADP+ <=> D-Glucuronate + NADPH + H+ (R01481, EC 1.1.1.2). Catalysed by alcohol dehydrogenase (NADP+): 134530058, 134530172, 134531103, 134531491, 134531618, 134531748, 134532067, 134535980, 134536016, 134536017.
(6) L-Gulonate => L-Gulono-1,4-lactone. L-Gulono-1,4-lactone + H2O <=> L-Gulonate (R02933, EC 3.1.1.17). Catalysed by gluconolactonase: 134535400, 134535588, 134542004, 134542009, 134542312.
(7) L-Gulono-1,4-lactone => Ascorbate. L-Gulono-1,4-lactone + Oxygen <=> L-xylo-Hexulonolactone + Hydrogen peroxide (R03184, EC 1.1.3.8). Catalysed by L-gulonolactone oxidase: 134532170. Then: Ascorbate <=> L-xylo-Hexulonolactone (R00647). Non-enzymatic. Alternatively: L-Gulono-1,4-lactone + Oxygen <=> Ascorbate + Hydrogen peroxide (R10053, EC 1.1.3.8). Catalysed by L-gulonolactone oxidase: 134532170.

[Reaction sequence 3]
(1) UMP <=> UDP. ATP + UMP <=> ADP + UDP (R00158, EC 2.7.4.14). Catalysed by UMP-CMP kinase 2, mitochondrial: 134541956.
(2) UDP <=> UTP. ATP + UDP <=> ADP + UTP (R00156, EC 2.7.4.6). Catalysed by nucleoside-diphosphate kinase: nmdyn-D7 (134533216), awd (134534293), 134542812.
(3) UTP => CTP. ATP + UTP + Ammonia <=> ADP + Orthophosphate + CTP (R00571, EC 6.3.4.2). Catalysed by CTP synthase: Ctps (134528444). Alternatively: ATP + UTP + L-Glutamine + H2O <=> ADP + Orthophosphate + CTP + L-Glutamate (R00573, EC 6.3.4.2). Catalysed by CTP synthase: Ctps.
(4) CTP <=> CDP. ATP + CDP <=> ADP + CTP (R00570, EC 2.7.4.6). Catalysed by nucleoside-diphosphate kinase: nmdyn-D7, awd, 134542812.

[Reaction sequence 4]
(1) Tetrahydrofolate => 5,10-Methylenetetrahydrofolate. 5,10-Methylenetetrahydrofolate + Glycine + H2O <=> Tetrahydrofolate + L-Serine (R00945, EC 2.1.2.1). Catalysed by glycine hydroxymethyltransferase: Shmt (134535427).
(2) 5,10-Methylenetetrahydrofolate <=> 5,10-Methenyltetrahydrofolate. 5,10-Methylenetetrahydrofolate + NADP+ <=> 5,10-Methenyltetrahydrofolate + NADPH (R01220, EC 1.5.1.5). Catalysed by methylenetetrahydrofolate dehydrogenase (NADP+) / methenyltetrahydrofolate cyclohydrolase / formyltetrahydrofolate synthetase: pug (134538356). Alternatively: 5,10-Methylenetetrahydrofolate + NAD+ <=> 5,10-Methenyltetrahydrofolate + NADH (R01218, EC 1.5.1.15). Catalysed by methylenetetrahydrofolate dehydrogenase(NAD+) / 5,10-methenyltetrahydrofolate cyclohydrolase: Nmdmc (134543065).
(3) 5,10-Methenyltetrahydrofolate <=> 10-Formyltetrahydrofolate. 5,10-Methenyltetrahydrofolate + H2O <=> 10-Formyltetrahydrofolate + H+ (R01655, EC 3.5.4.9). Catalysed by methylenetetrahydrofolate dehydrogenase (NADP+) / methenyltetrahydrofolate cyclohydrolase / formyltetrahydrofolate synthetase: pug; methylenetetrahydrofolate dehydrogenase(NAD+) / 5,10-methenyltetrahydrofolate cyclohydrolase: Nmdmc.
(4) 10-Formyltetrahydrofolate => Tetrahydrofolate. Tetrahydrofolate + Formate + ATP <=> ADP + Orthophosphate + 10-Formyltetrahydrofolate (R00943, EC 6.3.4.3). Catalysed by methylenetetrahydrofolate dehydrogenase (NADP+) / methenyltetrahydrofolate cyclohydrolase / formyltetrahydrofolate synthetase: pug.

[Reaction sequence 5]
(1) Pantothenate => D-4'-Phosphopantothenate. ATP + Pantothenate <=> ADP + D-4'-Phosphopantothenate (R03018, EC 2.7.1.33). Catalysed by type II pantothenate kinase: fbl (134536118).
(2) D-4'-Phosphopantothenate => (R)-4'-Phosphopantothenoyl-L-cysteine. ATP + D-4'-Phosphopantothenate + L-Cysteine <=> AMP + Diphosphate + (R)-4'-Phosphopantothenoyl-L-cysteine (R04230, EC 6.3.2.51). Catalysed by phosphopantothenate---cysteine ligase (ATP): Ppcs (134535201).
(3) (R)-4'-Phosphopantothenoyl-L-cysteine => Pantetheine 4'-phosphate. (R)-4'-Phosphopantothenoyl-L-cysteine <=> Pantetheine 4'-phosphate + CO2 (R03269, EC 4.1.1.36). Catalysed by phosphopantothenoylcysteine decarboxylase: Ppcdc (134533024).
(4) Pantetheine 4'-phosphate => Dephospho-CoA. ATP + Pantetheine 4'-phosphate <=> Diphosphate + Dephospho-CoA (R03035, EC 2.7.7.3). Catalysed by phosphopantetheine adenylyltransferase / dephospho-CoA kinase: Ppat-Dpck (134538979).
(5) Dephospho-CoA => CoA. ATP + Dephospho-CoA <=> ADP + CoA (R00130, EC 2.7.1.24). Catalysed by phosphopantetheine adenylyltransferase / dephospho-CoA kinase: Ppat-Dpck.

[Reaction sequence 6]
(1) GTP => (8S)-3',8-Cyclo-7,8-dihydroguanosine 5'-triphosphate. GTP + S-Adenosyl-L-methionine + Reduced acceptor <=> (8S)-3',8-Cyclo-7,8-dihydroguanosine 5'-triphosphate + 5'-Deoxyadenosine + L-Methionine + Acceptor (R09394, EC 4.1.99.22). Catalysed by GTP 3',8-cyclase / cyclic pyranopterin monophosphate synthase: Mocs1 (134541743).
(2) (8S)-3',8-Cyclo-7,8-dihydroguanosine 5'-triphosphate => Precursor Z. (8S)-3',8-Cyclo-7,8-dihydroguanosine 5'-triphosphate + H2O <=> Precursor Z + Diphosphate (R11372, EC 4.6.1.17). Catalysed by GTP 3',8-cyclase / cyclic pyranopterin monophosphate synthase: Mocs1.
(3) Precursor Z => Molybdopterin. Precursor Z + 2 Thiocarboxy-[sulfur-carrier protein] <=> Molybdopterin + 2 Sulfur-carrier protein (R09395, EC 2.8.1.12). Catalysed by molybdopterin synthase catalytic subunit: 134538217, 134538218.
(4) Molybdopterin => Adenylated molybdopterin. ATP + Molybdopterin <=> Diphosphate + Adenylated molybdopterin (R09726, EC 2.7.7.75). Catalysed by gephyrin: cin (134528227).
(5) Adenylated molybdopterin => Molybdoenzyme molybdenum cofactor. Adenylated molybdopterin + Molybdate <=> Molybdoenzyme molybdenum cofactor + AMP + H2O (R09735, EC 2.10.1.1). Catalysed by gephyrin: cin.

[Reaction sequence 7]
(1) IMP => N6-(1,2-Dicarboxyethyl)-AMP. GTP + IMP + L-Aspartate <=> GDP + Orthophosphate + N6-(1,2-Dicarboxyethyl)-AMP (R01135, EC 6.3.4.4). Catalysed by adenylosuccinate synthase: Adss (134535976).
(2) N6-(1,2-Dicarboxyethyl)-AMP => AMP. N6-(1,2-Dicarboxyethyl)-AMP <=> Fumarate + AMP (R01083, EC 4.3.2.2). Catalysed by adenylosuccinate lyase: Adsl (134537722).
(3) AMP => ADP. ATP + AMP <=> 2 ADP (R00127, EC 2.7.4.3). Catalysed by adenylate kinase: Ak2 (134529699), 134537295, 134541986; adenylate kinase: Ak6 (134542094).
(4) ADP => ATP. ATP + NDP <=> ADP + Nucleoside triphosphate (R00331, EC 2.7.4.6). Catalysed by nucleoside-diphosphate kinase: nmdyn-D7, awd, 134542812.

[Reaction sequence 8]
(1) Octanoyl-[acp] => [Glycine cleavage system H]-N6-octanoyl-L-lysine. Octanoyl-[acp] + Glycine cleavage system H <=> [Glycine cleavage system H]-N6-octanoyl-L-lysine + Acyl-carrier protein (R12428, EC 2.3.1.181). Catalysed by lipoyl(octanoyl) transferase 2: Lipt2 (134533191).
(2) [Glycine cleavage system H]-N6-octanoyl-L-lysine => Dihydrolipoylprotein. [Glycine cleavage system H]-N6-octanoyl-L-lysine + [Fe-S] cluster scaffold protein carrying a [4Fe-4S]2+ cluster + 2 S-Adenosyl-L-methionine + 2 Reduced [2Fe-2S] ferredoxin + 8 H+ <=> Dihydrolipoylprotein + [Fe-S] cluster scaffold protein + 2 Hydrogen sulfide + 4 Fe2+ + 2 L-Methionine + 2 5'-Deoxyadenosine + 2 Oxidized [2Fe-2S] ferredoxin (R12424, EC 2.8.1.8). Catalysed by lipoyl synthase: Las (134536185).
(3) Dihydrolipoylprotein => Enzyme N6-(dihydrolipoyl)lysine. Dihydrolipoylprotein + Lipoyl-carrier protein E2 <=> Glycine cleavage system H + Enzyme N6-(dihydrolipoyl)lysine (R12432, EC 2.3.1.204). Catalysed by lipoyltransferase 1: Lipt1 (134529627).

[Reaction sequence 9 (genes listed for only part of it)]
(1) L-Glutamate => L-Glutamyl-tRNA(Glu). tRNA(Glu) + L-Glutamate + ATP <=> L-Glutamyl-tRNA(Glu) + Diphosphate + AMP (R05578, EC 6.1.1.17). Catalysed by glutamyl-tRNA synthetase: GluRS-m (134537716); bifunctional glutamyl/prolyl-tRNA synthetase: GluProRS (134530192).
(2) L-Glutamyl-tRNA(Glu) => (S)-4-Amino-5-oxopentanoate. Reaction R04109. No gene is listed for this step.
(3) (S)-4-Amino-5-oxopentanoate => 5-Aminolevulinate. Reaction R02272. No gene is listed for this step.
(4) 5-Aminolevulinate => Porphobilinogen. 2 5-Aminolevulinate <=> Porphobilinogen + 2 H2O (R00036, EC 4.2.1.24). Catalysed by porphobilinogen synthase: 134537583.
(5) Porphobilinogen => Hydroxymethylbilane. 4 Porphobilinogen + H2O <=> Hydroxymethylbilane + 4 Ammonia (R00084, EC 2.5.1.61). Catalysed by hydroxymethylbilane synthase: l(3)02640 (134541491).
(6) Hydroxymethylbilane => Uroporphyrinogen III. Hydroxymethylbilane <=> Uroporphyrinogen III + H2O (R03165, EC 4.2.1.75). Catalysed by uroporphyrinogen-III synthase: 134538828.
(7) Uroporphyrinogen III => Coproporphyrinogen III. Reaction R03197. No gene is listed for this step.
(8) Coproporphyrinogen III => Protoporphyrinogen IX. Coproporphyrinogen III + Oxygen <=> Protoporphyrinogen IX + 2 CO2 + 2 H2O (R03220, EC 1.3.3.3). Catalysed by coproporphyrinogen III oxidase: Coprox (134541504).
(9) Protoporphyrinogen IX => Protoporphyrin. Protoporphyrinogen IX + 3 Oxygen <=> Protoporphyrin + 3 Hydrogen peroxide (R03222, EC 1.3.3.4). Catalysed by protoporphyrinogen/coproporphyrinogen III oxidase: Ppox (134539338).
(10) Protoporphyrin => Heme. Protoporphyrin + Fe2+ <=> Heme + 2 H+ (R00310, EC 4.98.1.1). Catalysed by protoporphyrin/coproporphyrin ferrochelatase: FeCH (134530637).

[Reaction sequence 10]
(1) L-Glutamine => Carbamoyl phosphate. 2 ATP + L-Glutamine + HCO3- + H2O <=> 2 ADP + Orthophosphate + L-Glutamate + Carbamoyl phosphate (R00575, EC 6.3.5.5). Catalysed by carbamoyl-phosphate synthase / aspartate carbamoyltransferase / dihydroorotase: rudimentary (134530556).
(2) Carbamoyl phosphate => N-Carbamoyl-L-aspartate. Carbamoyl phosphate + L-Aspartate <=> Orthophosphate + N-Carbamoyl-L-aspartate (R01397, EC 2.1.3.2). Catalysed by carbamoyl-phosphate synthase / aspartate carbamoyltransferase / dihydroorotase: rudimentary.
(3) N-Carbamoyl-L-aspartate => (S)-Dihydroorotate. (S)-Dihydroorotate + H2O <=> N-Carbamoyl-L-aspartate (R01993, EC 3.5.2.3). Catalysed by carbamoyl-phosphate synthase / aspartate carbamoyltransferase / dihydroorotase: rudimentary.
(4) (S)-Dihydroorotate => Orotate. (S)-Dihydroorotate + Quinone <=> Orotate + Hydroquinone (R01868, EC 1.3.5.2). Catalysed by dihydroorotate dehydrogenase: Dhod (134542452).
(5) Orotate + 5-Phospho-alpha-D-ribose 1-diphosphate => Orotidine 5'-phosphate. Orotidine 5'-phosphate + Diphosphate <=> Orotate + 5-Phospho-alpha-D-ribose 1-diphosphate (R01870, EC 2.4.2.10). Catalysed by uridine monophosphate synthetase: r-l (134535470).
(6) Orotidine 5'-phosphate => UMP. Orotidine 5'-phosphate <=> UMP + CO2 (R00965, EC 4.1.1.23). Catalysed by uridine monophosphate synthetase: r-l.

[Reaction sequence 11 (genes listed for only part of it)]
(1) L-Glutamyl-tRNA(Glu) => (S)-4-Amino-5-oxopentanoate. Reaction R04109. No gene is listed for this step.
(2) (S)-4-Amino-5-oxopentanoate => 5-Aminolevulinate. Reaction R02272. No gene is listed for this step.
(3) 5-Aminolevulinate => Porphobilinogen. Reaction R00036 (134537583), as in step 4 of reaction sequence 9.
(4) Porphobilinogen => Hydroxymethylbilane. Reaction R00084 (l(3)02640), as in step 5 of reaction sequence 9.
(5) Hydroxymethylbilane => Uroporphyrinogen III. Reaction R03165 (134538828), as in step 6 of reaction sequence 9.
(6) Uroporphyrinogen III => Coproporphyrinogen III. Reaction R03197. No gene is listed for this step.
(7) Coproporphyrinogen III => Coproporphyrin III. Coproporphyrinogen III + 3 Oxygen <=> Coproporphyrin III + 3 Hydrogen peroxide (R04178, EC 1.3.3.15). Catalysed by protoporphyrinogen/coproporphyrinogen III oxidase: Ppox.
(8) Coproporphyrin III => Fe-coproporphyrin III. Fe-coproporphyrin III + 2 H+ <=> Coproporphyrin III + Fe2+ (R11329, EC 4.99.1.9). Catalysed by protoporphyrin/coproporphyrin ferrochelatase: FeCH.
(9) Fe-coproporphyrin III => Heme. Reaction R11522. No gene is listed for this step.

[Reaction sequence 12 (genes listed for only part of it)]
(1) L-Tryptophan => L-Formylkynurenine. L-Tryptophan + Oxygen <=> L-Formylkynurenine (R00678, EC 1.13.11.11). Catalysed by tryptophan 2,3-dioxygenase: vermilion (134539750).
(2) L-Formylkynurenine => L-Kynurenine. L-Formylkynurenine + H2O <=> Formate + L-Kynurenine (R01959, EC 3.5.1.9). Catalysed by arylformamidase: 134531728.
(3) L-Kynurenine => 3-Hydroxy-L-kynurenine. L-Kynurenine + Oxygen + NADPH + H+ <=> 3-Hydroxy-L-kynurenine + NADP+ + H2O (R01960, EC 1.14.13.9). Catalysed by kynurenine 3-monooxygenase: cn (134542992).
(4) 3-Hydroxy-L-kynurenine => 3-Hydroxyanthranilate. Reaction R02668. No gene is listed for this step.
(5) 3-Hydroxyanthranilate => 2-Amino-3-carboxymuconate semialdehyde. Reaction R02665. No gene is listed for this step.
(6) 2-Amino-3-carboxymuconate semialdehyde => Quinolinate. Quinolinate + H2O <=> 2-Amino-3-carboxymuconate semialdehyde (R04293). Non-enzymatic.
(7) Quinolinate => Nicotinate D-ribonucleotide. Reaction R03348. No gene is listed for this step.
(8) Nicotinate D-ribonucleotide => Deamino-NAD+. ATP + Nicotinate D-ribonucleotide <=> Diphosphate + Deamino-NAD+ (R03005, EC 2.7.7.1, 2.7.7.18). Catalysed by nicotinamide mononucleotide adenylyltransferase: Nmnat (134536887).
(9) Deamino-NAD+ => NAD+. ATP + Deamino-NAD+ + L-Glutamine + H2O <=> AMP + Diphosphate + NAD+ + L-Glutamate (R00257, EC 6.3.5.1). Catalysed by NAD+ synthase (glutamine-hydrolysing): Nadsyn (134541283).

[Reaction sequence 13]
(1) Octanoyl-[acp] => [Lipoyl-carrier protein E2]-N6-octanoyl-L-lysine. Octanoyl-[acp] + Lipoyl-carrier protein E2 <=> [Lipoyl-carrier protein E2]-N6-octanoyl-L-lysine + Acyl-carrier protein (R12427, EC 2.3.1.181). Catalysed by lipoyltransferase 1: Lipt1.
(2) [Lipoyl-carrier protein E2]-N6-octanoyl-L-lysine => Enzyme N6-(dihydrolipoyl)lysine. [Lipoyl-carrier protein E2]-N6-octanoyl-L-lysine + [Fe-S] cluster scaffold protein carrying a [4Fe-4S]2+ cluster + 2 S-Adenosyl-L-methionine + 2 Reduced [2Fe-2S] ferredoxin + 8 H+ <=> Enzyme N6-(dihydrolipoyl)lysine + [Fe-S] cluster scaffold protein + 2 Hydrogen sulfide + 4 Fe2+ + 2 L-Methionine + 2 5'-Deoxyadenosine + 2 Oxidized [2Fe-2S] ferredoxin (R12423, EC 2.8.1.8). Catalysed by lipoyl synthase: Las.
(3) From the substrate of step 1: Octanoyl-[acp] => [Glycine cleavage system H]-N6-octanoyl-L-lysine. Reaction R12428 (Lipt2), as in step 1 of reaction sequence 8.
(4) [Glycine cleavage system H]-N6-octanoyl-L-lysine => Dihydrolipoylprotein. Reaction R12424 (Las), as in step 2 of reaction sequence 8.

[Reaction sequence 14]
(1) L-Glutamate => gamma-L-Glutamyl-L-cysteine. ATP + L-Glutamate + L-Cysteine <=> ADP + Orthophosphate + gamma-L-Glutamyl-L-cysteine (R00894, EC 6.3.2.2). Catalysed by glutamate---cysteine ligase catalytic subunit: Gclc (134532024).
(2) gamma-L-Glutamyl-L-cysteine => Glutathione. ATP + gamma-L-Glutamyl-L-cysteine + Glycine <=> ADP + Orthophosphate + Glutathione (R00497, EC 6.3.2.3). Catalysed by glutathione synthase: 134528535.

[Further reactions]
  Malonyl-[acp] methyl ester => 3-Ketoglutaryl-[acp] methyl ester. Malonyl-[acp] methyl ester + Malonyl-[acyl-carrier protein] <=> 3-Ketoglutaryl-[acp] methyl ester + CO2 + Acyl-carrier protein (R10115, EC 2.3.1.179). Catalysed by 3-oxoacyl-[acyl-carrier-protein] synthase II: 134530221.
  Glutaryl-[acp] methyl ester => 3-Ketopimeloyl-[acp] methyl ester. Glutaryl-[acp] methyl ester + Malonyl-[acyl-carrier protein] <=> 3-Ketopimeloyl-[acp] methyl ester + CO2 + Acyl-carrier protein (R10119, EC 2.3.1.179). Catalysed by 3-oxoacyl-[acyl-carrier-protein] synthase II: 134530221.
  Riboflavin => FMN. ATP + Riboflavin <=> ADP + FMN (R00549, EC 2.7.1.26). Catalysed by riboflavin kinase: Rfk (134535985).
  FMN => FAD. ATP + FMN <=> Diphosphate + FAD (R00161, EC 2.7.7.2). Catalysed by FAD synthetase: 134531160.
  5-Methoxy-2-methyl-3-(all-trans-polyprenyl)benzene-1,4-diol => 3-Demethylubiquinol. 5-Methoxy-2-methyl-3-(all-trans-polyprenyl)benzene-1,4-diol + Reduced acceptor + Oxygen <=> 3-Demethylubiquinol + Acceptor + H2O (R12067, EC 1.14.99.60). Catalysed by 3-demethoxyubiquinol 3-hydroxylase: Coq7.
  Cob(II)yrinate a,c diamide => Adenosyl cobyrinate a,c diamide. 2 ATP + 2 Cob(II)yrinate a,c diamide + [Reduced NADPH---hemoprotein reductase] <=> 2 Triphosphate + 2 Adenosyl cobyrinate a,c diamide + [Oxidized NADPH---hemoprotein reductase] (R12184, EC 2.5.1.17). Catalysed by cob(I)alamin adenosyltransferase: 134530122.
  D-Fructose 6-phosphate => D-Mannose 6-phosphate. D-Mannose 6-phosphate <=> D-Fructose 6-phosphate (R00772, EC 5.3.1.8). Catalysed by mannose-6-phosphate isomerase: Mpi (134533783).
  D-Mannose 6-phosphate <=> D-Mannose 1-phosphate (R01818, EC 5.4.2.8). Catalysed by phosphomannomutase: Pmm2 (134541456).
  D-Mannose 1-phosphate => GDP-mannose. GTP + D-Mannose 1-phosphate <=> Diphosphate + GDP-mannose (R00885, EC 2.7.7.13). Catalysed by mannose-1-phosphate guanylyltransferase: Gmppa (134528564), Gmppb (134535916).
  Glycine => 5-Aminolevulinate. Succinyl-CoA + Glycine <=> 5-Aminolevulinate + CoA + CO2 (R00830, EC 2.3.1.37). Catalysed by 5-aminolevulinate synthase: Alas (134532777).
  Dihydropteroate => Dihydrofolate. ATP + Dihydropteroate + L-Glutamate <=> ADP + Orthophosphate + Dihydrofolate (R02237, EC 6.3.2.17). Catalysed by folylpolyglutamate synthase: Fpgs1 (134527461).
  Dihydrofolate <=> Tetrahydrofolate. Tetrahydrofolate + NAD+ <=> Dihydrofolate + NADH + H+ (R00936, EC 1.5.1.3). Catalysed by dihydrofolate reductase: 134531865, 134531927.
  Dihydrofolate <=> Tetrahydrofolate. Tetrahydrofolate + NADP+ <=> Dihydrofolate + NADPH + H+ (R00939, EC 1.5.1.3). Catalysed by dihydrofolate reductase: 134531865, 134531927.
  2-Oxo-3-hydroxy-4-phosphobutanoate <=> O-Phospho-4-hydroxy-L-threonine. O-Phospho-4-hydroxy-L-threonine + 2-Oxoglutarate <=> 2-Oxo-3-hydroxy-4-phosphobutanoate + L-Glutamate (R05085, EC 2.6.1.52). Catalysed by phosphoserine aminotransferase: 134527780.
  Pyridoxine phosphate => Pyridoxal phosphate. Pyridoxine phosphate + Oxygen <=> Hydrogen peroxide + Pyridoxal phosphate (R00278, EC 1.4.3.5). Catalysed by pyridoxamine 5'-phosphate oxidase: 134530555, sgll (134534160).
  Thiamin monophosphate => Thiamine. Thiamin monophosphate + H2O <=> Thiamine + Orthophosphate (R02135, EC 3.1.3.1). Catalysed by alkaline phosphatase: 134531306, 134531626, 134532508, 134537276, 134537533, 134537534, 134539036, 134539556.
  Thiamine => Thiamin diphosphate. ATP + Thiamine <=> AMP + Thiamin diphosphate (R00619, EC 2.7.6.2). Catalysed by thiamine pyrophosphokinase: 134535516.
  L-Valine <=> 3-Methyl-2-oxobutanoic acid. L-Valine + 2-Oxoglutarate <=> 3-Methyl-2-oxobutanoic acid + L-Glutamate (R01214, EC 2.6.1.42). Catalysed by branched-chain amino acid aminotransferase: Bcat (134536873).
  3-Aminopropanal => beta-Alanine. 3-Aminopropanal + NAD+ + H2O <=> beta-Alanine + NADH + H+ (R00904, EC 1.2.1.3). Catalysed by aldehyde dehydrogenase (NAD+): 134528358, 134531871, 134533044, Aldh (134537608).
  7,8-Dihydroneopterin 3'-triphosphate => 7,8-Dihydroneopterin. 7,8-Dihydroneopterin 3'-triphosphate + 3 H2O <=> 7,8-Dihydroneopterin + 3 Orthophosphate (R04620, EC 3.1.3.1). Catalysed by alkaline phosphatase: 134531306, 134531626, 134532508, 134537276, 134537533, 134537534, 134539036, 134539556.
  Phylloquinol => Vitamin K1 epoxide. Gla protein + Vitamin K1 epoxide + H2O <=> Gla protein precursor + Phylloquinol + CO2 + Oxygen (R05144, EC 4.1.1.90). Catalysed by vitamin K-dependent gamma-carboxylase: 134529100.
  Vitamin K1 epoxide => Phylloquinone. Phylloquinone + Oxidized dithiothreitol + H2O <=> Vitamin K1 epoxide + Dithiothreitol (R03511, EC 1.17.4.4). Catalysed by vitamin-K-epoxide reductase (warfarin-sensitive): Vkor (134530118).
  Heme => Heme O. Heme + H2O + trans,trans-Farnesyl diphosphate <=> Heme O + Diphosphate (R07411, EC 2.5.1.141). Catalysed by heme o synthase: Cox10 (134532842).
  Heme O => Heme A. Heme O + H2O + 2 Acceptor <=> Heme A + 2 Reduced acceptor (R07412, EC 1.17.99.9). Catalysed by heme a synthase: 134539192.
  GTP => 7,8-Dihydroneopterin 3'-triphosphate. GTP + H2O <=> 7,8-Dihydroneopterin 3'-triphosphate + Formate (R00424, EC 3.5.4.16). Catalysed by GTP cyclohydrolase IA: Pu (134542248).
  7,8-Dihydroneopterin 3'-triphosphate => 6-Pyruvoyltetrahydropterin. 7,8-Dihydroneopterin 3'-triphosphate <=> 6-Pyruvoyltetrahydropterin + Triphosphate (R04286, EC 4.2.3.12). Catalysed by 6-pyruvoyltetrahydropterin/6-carboxytetrahydropterin synthase: 134532610, 134533377.
  6-Pyruvoyltetrahydropterin => Tetrahydrobiopterin. Tetrahydrobiopterin + 2 NADP+ <=> 6-Pyruvoyltetrahydropterin + 2 NADPH + 2 H+ (R08208, EC 1.1.1.153). Catalysed by sepiapterin reductase: Sptr (134534190).
  Menaquinol => 2,3-Epoxymenaquinone. 2,3-Epoxymenaquinone + Gla protein + H2O <=> Menaquinol + Gla protein precursor + CO2 + Oxygen (R09991, EC 4.1.1.90). Catalysed by vitamin K-dependent gamma-carboxylase: 134529100.
  2,3-Epoxymenaquinone => Menaquinone. 2,3-Epoxymenaquinone + Dithiothreitol <=> Menaquinone + Oxidized dithiothreitol + H2O (R09992, EC 1.17.4.4). Catalysed by vitamin-K-epoxide reductase (warfarin-sensitive): Vkor.
  NAD+ => NADP+. ATP + NAD+ <=> ADP + NADP+ (R00104, EC 2.7.1.23). Catalysed by NAD+ kinase: Nadk2 (134539957), 134542726.
  Dihydrofolate <=> Folate. Dihydrofolate + NAD+ <=> Folate + NADH + H+ (R02235, EC 1.5.1.3). Catalysed by dihydrofolate reductase: 134531865, 134531927.
  Folate => Tetrahydrofolate. Tetrahydrofolate + 2 NAD+ <=> Folate + 2 NADH + 2 H+ (R00937, EC 1.5.1.3). Catalysed by dihydrofolate reductase: 134531865, 134531927.
  Tetrahydrofolate <=> THF-L-glutamate. ATP + Tetrahydrofolate + L-Glutamate <=> ADP + Orthophosphate + THF-L-glutamate (R00942, EC 6.3.2.17). Catalysed by folylpolyglutamate synthase: Fpgs1.
  Folate => Tetrahydrofolate. Tetrahydrofolate + 2 NADP+ <=> Folate + 2 NADPH + 2 H+ (R00940, EC 1.5.1.3). Catalysed by dihydrofolate reductase: 134531865, 134531927.
  Dihydrofolate <=> Folate. Dihydrofolate + NADP+ <=> Folate + NADPH + H+ (R02236, EC 1.5.1.3). Catalysed by dihydrofolate reductase: 134531865, 134531927.
  Enzyme N6-(dihydrolipoyl)lysine <=> Enzyme N6-(lipoyl)lysine. Enzyme N6-(dihydrolipoyl)lysine + NAD+ <=> Enzyme N6-(lipoyl)lysine + NADH + H+ (R07618, EC 1.8.1.4). Catalysed by dihydrolipoyl dehydrogenase: 134533851.
  Pyridoxal <=> Pyridoxal phosphate. Pyridoxal phosphate + H2O <=> Pyridoxal + Orthophosphate (R00173, EC 3.1.3.74). Catalysed by pyridoxal phosphate phosphatase PHOSPHO2: 134534991, 134535002, 134535637, 134535848, 134535849.
  Pyridoxal <=> Pyridoxal phosphate. ATP + Pyridoxal <=> ADP + Pyridoxal phosphate (R00174, EC 2.7.1.35). Catalysed by pyridoxine kinase: 134542435.
  L-Methionine => S-Adenosyl-L-methionine. Orthophosphate + Diphosphate + S-Adenosyl-L-methionine <=> ATP + L-Methionine + H2O (R00177, EC 2.5.1.6). Catalysed by S-adenosylmethionine synthetase: 134532214, Sam-S (134533290).
  Nicotinate => Nicotinate D-ribonucleotide. Nicotinate D-ribonucleotide + Diphosphate + ADP + Orthophosphate <=> Nicotinate + 5-Phospho-alpha-D-ribose 1-diphosphate + ATP + H2O + H+ (R01724, EC 6.3.4.21). Catalysed by nicotinate phosphoribosyltransferase: Naprt (134527602).
  Cob(I)alamin => Cobamide coenzyme. ATP + Cob(I)alamin <=> Triphosphate + Cobamide coenzyme (R01492, EC 2.5.1.17). Catalysed by cob(I)alamin adenosyltransferase: 134530122.
  Pyridoxine <=> Pyridoxine phosphate. ATP + Pyridoxine <=> ADP + Pyridoxine phosphate (R01909, EC 2.7.1.35). Catalysed by pyridoxine kinase: 134542435.
  Pyridoxine <=> Pyridoxine phosphate. Pyridoxine + Orthophosphate <=> Pyridoxine phosphate + H2O (R01911, EC 3.1.3.74). Catalysed by pyridoxal phosphate phosphatase PHOSPHO2: 134534991, 134535002, 134535637, 134535848, 134535849.
  Retinol <=> Retinal. Retinol + NAD+ <=> Retinal + NADH + H+ (R02124, EC 1.1.1.105). Catalysed by 17beta-estradiol 17-dehydrogenase / all-trans-retinol dehydrogenase (NAD+) / 3alpha(17beta)-hydroxysteroid dehydrogenase (NAD+): 134532667; all-trans-retinol dehydrogenase (NAD+): 134529426, Ldsdh1 (134529428).
  3-(4-Hydroxyphenyl)pyruvate => Homogentisate. 3-(4-Hydroxyphenyl)pyruvate + Oxygen <=> Homogentisate + CO2 (R02521, EC 1.13.11.27). Catalysed by 4-hydroxyphenylpyruvate dioxygenase: 134542120.
  L-Cysteine => [Enzyme]-S-sulfanylcysteine. [Enzyme]-cysteine + L-Cysteine <=> [Enzyme]-S-sulfanylcysteine + L-Alanine (R07460, EC 2.8.1.7). Catalysed by cysteine desulfurase: 134534209.
  Retinol <=> Retinal. Retinol + NADP+ <=> Retinal + NADPH + H+ (R08379, EC 1.1.1.300). Catalysed by retinol dehydrogenase 12: 134535928, 134537338, 134542265.
  7,8-Dihydrobiopterin => Tetrahydrobiopterin. Tetrahydrobiopterin + NADP+ <=> 7,8-Dihydrobiopterin + NADPH + H+ (R11765, EC 1.5.1.3). Catalysed by dihydrofolate reductase: 134531865, 134531927.
  THF-polyglutamate <=> THF-polyglutamate. ATP + THF-polyglutamate(n) + L-Glutamate <=> ADP + Orthophosphate + THF-polyglutamate(n+1) (R04241, EC 6.3.2.17). Catalysed by folylpolyglutamate synthase: Fpgs1.

Name of this pathway: Biosynthesis of cofactors - Bacillus rossius redtenbacheri
KEGG pathway bror01240
Class: Pathway map

[Modules complete in this genome]
  Ubiquinone biosynthesis, eukaryotes, 4-hydroxybenzoate + polyprenyl-PP => ubiquinone (M00128)
  Ascorbate biosynthesis, animals, glucose-1P => ascorbate (M00129)
  Adenine ribonucleotide biosynthesis, IMP => ADP,ATP (M00049)
  Pyrimidine ribonucleotide biosynthesis, UMP => UDP/UTP,CDP/CTP (M00052)
  C1-unit interconversion, eukaryotes (M00141)
  Coenzyme A biosynthesis, pantothenate => CoA (M00120)
  Tetrahydrobiopterin biosynthesis, GTP => BH4 (M00842)
  Lipoic acid biosynthesis, eukaryotes, octanoyl-ACP => dihydrolipoyl-H (M00882)
  Lipoic acid biosynthesis, animals and bacteria, octanoyl-ACP => dihydrolipoyl-H => dihydrolipoyl-E2 (M00883)
  Molybdenum cofactor biosynthesis, GTP => molybdenum cofactor (M00880)
